One subsystem of KBase model GCF_000022265.1, a genome-scale metabolic model of Geotalea daltonii FRC-32: 7 reactions and 5 genes.
The model file names no subsystems; reactions are grouped by the subsystem or pathway that their identifiers have in BiGG, VMH, KEGG or MetaCyc, so a group may be only a fragment of its pathway.

1. 5-methyltetrahydrofolate:NADP+ oxidoreductase, EC 1.5.1.20
   NADP + 5-Methyltetrahydrofolate <=> NADPH + H+ + 5-10-Methylenetetrahydrofolate  (cytosol)
   Genes: GEOB_RS04555 and GEOB_RS08955

2. 5,10-methylenetetrahydrofolate:NADP+ oxidoreductase, EC 1.5.1.5
   NADP + 5-10-Methylenetetrahydrofolate <=> NADPH + 5-10-Methenyltetrahydrofolate  (cytosol)
   Genes: GEOB_RS08945

3. 5,10-Methenyltetrahydrofolate 5-hydrolase(decyclizing), EC 3.5.4.9
   H2O + 5-10-Methenyltetrahydrofolate <=> H+ + 10-Formyltetrahydrofolate  (cytosol)
   Genes: GEOB_RS08945

4. 5-methyltetrahydrofolate:NAD+ oxidoreductase, EC 1.5.1.20
   NAD + 5-Methyltetrahydrofolate <=> NADH + H+ + 5-10-Methylenetetrahydrofolate  (cytosol)
   Genes: GEOB_RS04555 and GEOB_RS08955

5. 5-Formyltetrahydrofolate cyclo-ligase (ADP-forming), EC 6.3.3.2
   ATP + 5-Formyltetrahydrofolate => ADP + Phosphate + 5-10-Methenyltetrahydrofolate  (cytosol)
   Genes: GEOB_RS17880

6. 5,6,7,8-Tetrahydrofolate:NADP+ oxidoreductase, EC 1.5.1.3
   NADP + Tetrahydrofolate <=> NADPH + H+ + Dihydrofolate  (cytosol)
   Genes: GEOB_RS08705

7. Dihydrofolate:NADP+ oxidoreductase, EC 1.5.1.3
   NADP + Dihydrofolate <=> NADPH + H+ + Folate  (cytosol)
   Genes: GEOB_RS08705

Subsystem: One carbon pool by folate